One subsystem of Path2Models BMID000000142312, a genome-scale metabolic model of Chlamydia trachomatis L2b/CV204: 8 reactions and 5 genes.
The model assigns no subsystems; reactions are grouped by the KEGG pathway of their KEGG reaction, so a group may be only a fragment of its pathway. Arrows are two-way because the pipeline did not curate directions.

1. citrate hydro-lyase (cis-aconitate-forming), EC 4.2.1.3, 4.2.1.4
   H2O + cis-aconitate(3-) <-> citrate  (intracellular)
   KEGG R01325

2. acetyl-CoA:oxaloacetate C-acetyltransferase (thioester-hydrolysing), EC 2.3.3.1, 2.3.3.3, 4.1.3.7
   H2O + acetyl-CoA(4-) + oxaloacetate <-> H(+) + CoA + citrate  (intracellular)
   KEGG R00351

3. 10-Formyltetrahydrofolate amidohydrolase, EC 3.5.1.10
   H2O + 10-formyltetrahydrofolate(2-) <-> H(+) + formate + (6S)-5,6,7,8-tetrahydrofolate  (intracellular)
   KEGG R00944

4. 5,10-Methylenetetrahydrofolate:glycine hydroxymethyltransferase, EC 2.1.2.1
   (6R)-5,10-methylenetetrahydrofolate + H2O + glycine <-> L-serine + (6S)-5,6,7,8-tetrahydrofolate  (intracellular)
   Genes: L2BCV204_00450 or MetaCyc_GJU4_458_MONOMER
   KEGG R00945

5. L-Serine:glyoxylate aminotransferase, EC 2.6.1.45
   L-serine + glyoxylate <-> glycine + 3-hydroxypyruvate  (intracellular)
   Genes: L2BCV204_00450
   KEGG R00588

6. glycine synthase, EC 1.4.4.2, 1.8.1.4, 2.1.2.10
   glycine + (6S)-5,6,7,8-tetrahydrofolate + NAD(+) <-> NADH(2-) + CO(2) + NH4(+) + (6R)-5,10-methylenetetrahydrofolate  (intracellular)
   Genes: L2BCV204_00287 or MetaCyc_GJU4_588_MONOMER
   KEGG R01221

7. (S)-malate:NAD+ oxidoreductase, EC 1.1.1.299, 1.1.1.37, 1.1.1.38
   H(+) + NADH(2-) + oxaloacetate <-> NAD(+) + (S)-malate  (intracellular)
   Genes: L2BCV204_00389
   KEGG R00342

8. hydrogen-peroxide:hydrogen-peroxide oxidoreductase, EC 1.11.1.21, 1.11.1.6
   2 H2O + dioxygen <-> 2 hydrogen peroxide  (intracellular)
   KEGG R00009

Genes: L2BCV204_00389, L2BCV204_00450, MetaCyc_GJU4_458_MONOMER, L2BCV204_00287, MetaCyc_GJU4_588_MONOMER

Subsystem: Glyoxylate and dicarboxylate metabolism